One subsystem of Ligilactobacillus_salivarius_MAG_02_testmultiplegenomes (TheMEMOLab/SalmonMicrobialGenomeAtlas_SMGA), a genome-scale metabolic model of Ligilactobacillus salivarius: 9 reactions and 5 genes.

1. amidase, EC 3.5.1.4
   4-Guanidinobutanamide + H2O => 4-Guanidinobutanoate + Ammonium  (cytosol)
   Genes: Ligilactobacillus_salivarius_MAG_02__testmultiplegenomes.RAST.CDS.1489

2. amidase, EC 3.5.1.11, 3.5.1.4
   H2O + 2-Phenylacetamide => Ammonium + phenylacetate  (cytosol)
   Genes: Ligilactobacillus_salivarius_MAG_02__testmultiplegenomes.RAST.CDS.1489

3. amidase, EC 3.5.1.4
   Acetamide + H2O => Acetate + Ammonium  (cytosol)
   Genes: Ligilactobacillus_salivarius_MAG_02__testmultiplegenomes.RAST.CDS.1489

4. amidase, EC 3.5.1.4
   Acrylamide + H2O => acrylate + Ammonium  (cytosol)
   Genes: Ligilactobacillus_salivarius_MAG_02__testmultiplegenomes.RAST.CDS.1489

5. glutamate 5-kinase, EC 2.7.2.11
   ATP + L-glutamate => ADP + L-Glutamate 5-phosphate  (cytosol)
   Genes: Ligilactobacillus_salivarius_MAG_02__testmultiplegenomes.RAST.CDS.995

6. Glutamate-5-semialdehyde dehydrogenase, reversible
   L-Glutamate 5-phosphate + H+ + NADPH <=> L-Glutamate 5-semialdehyde + NADP+ + phosphate  (cytosol)
   Genes: Ligilactobacillus_salivarius_MAG_02__testmultiplegenomes.RAST.CDS.994

7. ornithine cyclodeaminase, EC 4.3.1.12
   Ornithine => Ammonium + L-proline  (cytosol)
   Genes: Ligilactobacillus_salivarius_MAG_02__testmultiplegenomes.RAST.CDS.1757

8. L-ProlineNADP+ 5-oxidoreductase
   NADP+ + L-proline <=> 1-Pyrroline-5-carboxylate + 2 H+ + NADPH  (cytosol)
   Genes: Ligilactobacillus_salivarius_MAG_02__testmultiplegenomes.RAST.CDS.1285

9. L-ProlineNAD+ 5-Oxidoreductase, EC 1.5.1.2, 1.5.99.8
   NAD+ + L-proline => 1-Pyrroline-5-carboxylate + 2 H+ + NADH  (cytosol)
   Genes: Ligilactobacillus_salivarius_MAG_02__testmultiplegenomes.RAST.CDS.1285

Genes: Ligilactobacillus_salivarius_MAG_02__testmultiplegenomes.RAST.CDS.1489, Ligilactobacillus_salivarius_MAG_02__testmultiplegenomes.RAST.CDS.994, Ligilactobacillus_salivarius_MAG_02__testmultiplegenomes.RAST.CDS.995, Ligilactobacillus_salivarius_MAG_02__testmultiplegenomes.RAST.CDS.1757, Ligilactobacillus_salivarius_MAG_02__testmultiplegenomes.RAST.CDS.1285

Subsystem: Arginine and proline metabolism